# One carbon pool by folate - Wolbachia endosymbiont of Drosophila willistoni
KEGG pathway wenw00670
Organism: Wolbachia endosymbiont of Drosophila willistoni (Prokaryotes > Bacteria > Alphaproteobacteria > Wolbachia)
Genes are placed on KEGG's reference pathway by orthology. The organism may not use every step.
Only part of this genome's gene assignments is listed here.
Class: Metabolism > Metabolism of cofactors and vitamins

C1-unit interconversion, prokaryotes (module M00140, partly present):
1. Tetrahydrofolate <=> 5,10-Methylenetetrahydrofolate. 5,10-Methylenetetrahydrofolate + Glycine + H2O <=> Tetrahydrofolate + L-Serine (R00945, EC 2.1.2.1). Catalysed by glycine hydroxymethyltransferase: glyA (ABL518_00875).
2. 5,10-Methylenetetrahydrofolate <=> 5,10-Methenyltetrahydrofolate. 5,10-Methylenetetrahydrofolate + NADP+ <=> 5,10-Methenyltetrahydrofolate + NADPH (R01220, EC 1.5.1.5). Catalysed by methylenetetrahydrofolate dehydrogenase (NADP+) / methenyltetrahydrofolate cyclohydrolase: folD (ABL518_03250).
3. 5,10-Methenyltetrahydrofolate <=> 10-Formyltetrahydrofolate. 5,10-Methenyltetrahydrofolate + H2O <=> 10-Formyltetrahydrofolate + H+ (R01655, EC 3.5.4.9). Catalysed by methylenetetrahydrofolate dehydrogenase (NADP+) / methenyltetrahydrofolate cyclohydrolase: folD.
4. 10-Formyltetrahydrofolate <=> Tetrahydrofolate. Reaction R00943.

Further reactions:
- L-Methionine => S-Adenosyl-L-methionine. Orthophosphate + Diphosphate + S-Adenosyl-L-methionine <=> ATP + L-Methionine + H2O (R00177, EC 2.5.1.6). Catalysed by S-adenosylmethionine synthetase: metK (ABL518_02640).
- 5,10-Methylenetetrahydrofolate <=> Tetrahydrofolate. 5,10-Methylenetetrahydrofolate + dUMP + NADPH + H+ <=> Tetrahydrofolate + dTMP + NADP+ (R06613, EC 2.1.1.148). Catalysed by thymidylate synthase (FAD): thyX (ABL518_01380).
- 5,10-Methenyltetrahydrofolate => Tetrahydrofolate. 5'-Phosphoribosylglycinamide + 5,10-Methenyltetrahydrofolate + H2O <=> 5'-Phosphoribosyl-N-formylglycinamide + Tetrahydrofolate (R04326, EC 2.1.2.2). Catalysed by phosphoribosylglycinamide formyltransferase 1: purN (ABL518_05740).
- 10-Formyltetrahydrofolate <=> Tetrahydrofolate. 10-Formyltetrahydrofolate + 5'-Phosphoribosylglycinamide <=> Tetrahydrofolate + 5'-Phosphoribosyl-N-formylglycinamide (R04325, EC 2.1.2.2). Catalysed by phosphoribosylglycinamide formyltransferase 1: purN.
- 10-Formyltetrahydrofolate <=> Tetrahydrofolate. 10-Formyltetrahydrofolate + 1-(5'-Phosphoribosyl)-5-amino-4-imidazolecarboxamide <=> Tetrahydrofolate + 1-(5'-Phosphoribosyl)-5-formamido-4-imidazolecarboxamide (R04560, EC 2.1.2.3). Catalysed by phosphoribosylaminoimidazolecarboxamide formyltransferase / IMP cyclohydrolase: purH (ABL518_06220).

Other genes on the map:
- lpdA (ABL518_04600): dihydrolipoyl dehydrogenase [K00382; EC 1.8.1.4]
- lpdA (ABL518_05685): dihydrolipoyl dehydrogenase [K00382; EC 1.8.1.4]
